GCA_000020225.1 (dienerlab/2026_strain_course): protocatechuate degradation I (meta-cleavage pathway)
Organism: an organism or community that the file does not name
4 reactions and 2 genes.

1. oxaloacetate carboxy-lyase (pyruvate-forming) (rxn00162_c0), EC 1.1.1.40
   H+ + Oxaloacetate → CO2 + Pyruvate  (cytosol)
   Genes: CP001071_1_205 or CP001071_1_2116

2. D-4-Hydroxy-2-oxoglutarate glyoxylate-lyase (rxn15044_c0), EC 4.1.1.112
   (2R)-2-hydroxy-4-oxopentanedioate ⇌ Pyruvate + Glyoxalate  (cytosol)
   Genes: CP001071_1_205

3. 2-Hydroxyethylenedicarboxylate carboxy-lyase (pyruvate-forming) (rxn00164_c0), EC 4.1.1.112
   H+ + enol-Oxaloacetate → CO2 + Pyruvate  (cytosol)
   Genes: CP001071_1_205

4. methyloxaloacetate carboxy-lyase (2-oxobutanoate-forming) (rxn00736_c0), EC 4.1.1.112
   H+ + Methyloxaloacetate → CO2 + 2-Oxobutyrate  (cytosol)
   Genes: CP001071_1_205

Genes: CP001071_1_205, CP001071_1_2116